AGORA2 Salmonella enterica subsp enterica serovar Enteritidis str CDC 2010K 1565: Tryptophan metabolism
Organism: Salmonella enterica subsp enterica serovar Enteritidis str CDC 2010K 1565
9 reactions and 12 genes.

1. Acetyl Coenzyme A C-Acetyltransferase, EC 2.3.1.9
   2 Acetyl-CoA ⇌ Acetoacetyl-CoA + CoA  (cytosol)
   Genes: (SEEE1565_RS28560 or SEEE1565_RS45565) or (SEEE1565_RS34480 or SEEE1565_RS28560 or SEEE1565_RS45565)
   Rhea 21039; KEGG R00238; MetaNetX MNXR95194

2. anthranilate synthase, EC 4.1.3.27
   chorismate + L-glutamine → anthranilate + L-glutamate + H+ + Pyruvate  (cytosol)
   Genes: 886719.3.1658_2_5.peg or 886719.3.1659_1.peg
   MetaNetX MNXR32743

3. anthranilate phosphoribosyltransferase, EC 2.4.2.18
   anthranilate + 5-Phospho-alpha-D-ribose 1-diphosphate → Diphosphate + N-(5-Phospho-D-ribosyl)anthranilate  (cytosol)
   Genes: 886719.3.1658_2_5.peg
   MetaNetX MNXR68365

4. phosphoribosylanthranilate isomerase, EC 5.3.1.24
   N-(5-Phospho-D-ribosyl)anthranilate ⇌ 1-(2-Carboxyphenylamino)-1-deoxy-D-ribulose 5-phosphate  (cytosol)
   Genes: 886719.3.1657_9_6.peg
   MetaNetX MNXR4422

5. indole-3-glycerol-phosphate synthase, EC 4.1.1.48
   1-(2-Carboxyphenylamino)-1-deoxy-D-ribulose 5-phosphate + H+ → C-(3-Indolyl)-glycerol 3-phosphate + CO2 + H2O  (cytosol)
   Genes: 886719.3.1657_9_6.peg
   MetaNetX MNXR3091

6. tryptophan synthase (indoleglycerol phosphate), EC 4.2.1.20
   C-(3-Indolyl)-glycerol 3-phosphate + L-serine → Glyceraldehyde 3-phosphate + H2O + L-tryptophan  (cytosol)
   Genes: 886719.3.1655_10.peg or 886719.3.1656_11.peg
   MetaNetX MNXR7565

7. (1S,2R)-1-C-(indol-3-yl)glycerol 3-phosphate, EC 4.2.1.20
   C-(3-Indolyl)-glycerol 3-phosphate ⇌ Glyceraldehyde 3-phosphate + Indole  (cytosol)
   Genes: SEEE1565_RS31620 and SEEE1565_RS31615
   MetaNetX MNXR9546

8. tryptophan synthase (indole), EC 4.2.1.122, 4.2.1.20
   Indole + L-serine → H2O + L-tryptophan  (cytosol)
   Genes: SEEE1565_RS31620 and SEEE1565_RS31615

9. anthranilate synthase 2, EC 4.1.3.27
   chorismate + Ammonium → anthranilate + H2O + H+ + Pyruvate  (cytosol)
   Genes: SEEE1565_RS31635 and SEEE1565_RS31630
   MetaNetX MNXR81688

Genes: SEEE1565_RS28560, SEEE1565_RS45565, SEEE1565_RS34480, 886719.3.1658_2_5.peg, 886719.3.1659_1.peg, SEEE1565_RS31635, SEEE1565_RS31630, 886719.3.1657_9_6.peg, 886719.3.1655_10.peg, 886719.3.1656_11.peg, SEEE1565_RS31620, SEEE1565_RS31615